bin_35_metaspades (gzampieri/coco_paper): Alternate Carbon Metabolism
Organism: an organism or community that the file does not name
85 reactions and 64 genes.
The model file names no subsystems; reactions are grouped by the subsystem or pathway that their identifiers have in BiGG, VMH, KEGG or MetaCyc, so a group may be only a fragment of its pathway.

1. S-Propane-1,2-diol facilitated transport
   (S)-Propane-1,2-diol [extracellular space] ⇌ (S)-Propane-1,2-diol [cytosol]

2. Propanediol dehydratase, EC 4.2.1.28
   (S)-Propane-1,2-diol → H2O + Propanal  (cytosol)
   Genes: bin_35_metaspades__2_20 and bin_35_metaspades__2_21 and bin_35_metaspades__2_22

3. Aldehyde dehydrogenase (propanal, NADP)
   H2O + NADP+ + Propanal → 2 H+ + NADPH + Propionate (n-C3:0)  (cytosol)

4. Acetate-CoA ligase (ADP-forming), EC 6.2.1.13
   ATP + CoA + Propionate (n-C3:0) → ADP + Phosphate + Propanoyl-CoA  (cytosol)

5. 2-methylcitrate synthase, EC 2.3.3.5
   H2O + Oxaloacetate + Propanoyl-CoA → 2-Methylcitrate + CoA + H+  (cytosol)

6. Pyruvate synthase
   2-Oxobutanoate + CoA + Ferredoxin (oxidized form 4:2) ⇌ CO2 + H+ + Propanoyl-CoA + Ferredoxin (reduced form 4:2)  (cytosol)
   Genes: bin_35_metaspades__1_654 and bin_35_metaspades__1_655 and bin_35_metaspades__1_656 and bin_35_metaspades__1_657

7. 4-methyl-2-oxopentaoate dehydrogenase (ferredoxin)
   4-Methyl-2-oxopentanoate + CoA + Ferredoxin (oxidized form 4:2) ⇌ CO2 + H+ + Isovaleryl-CoA + Ferredoxin (reduced form 4:2)  (cytosol)
   Genes: bin_35_metaspades__1_654 and bin_35_metaspades__1_655 and bin_35_metaspades__1_656 and bin_35_metaspades__1_657

8. 3-methyl-2-oxobutanoate dehydrogenase (ferredoxin)
   3-Methyl-2-oxobutanoate + CoA + Ferredoxin (oxidized form 4:2) ⇌ CO2 + H+ + Isobutyryl-CoA + Ferredoxin (reduced form 4:2)  (cytosol)
   Genes: bin_35_metaspades__1_654 and bin_35_metaspades__1_655 and bin_35_metaspades__1_656 and bin_35_metaspades__1_657

9. 3-methyl-2-oxopentanoate dehydrogenase (ferredoxin)
   (S)-3-Methyl-2-oxopentanoate + CoA + Ferredoxin (oxidized form 4:2) ⇌ CO2 + H+ + 2-Methylbutanoyl-CoA + Ferredoxin (reduced form 4:2)  (cytosol)
   Genes: bin_35_metaspades__1_654 and bin_35_metaspades__1_655 and bin_35_metaspades__1_656 and bin_35_metaspades__1_657

10. Phosphate acetyltransferase, EC 2.3.1.8
   Phosphate + Propanoyl-CoA → CoA + Propanoyl phosphate  (cytosol)

11. Propionate kinase, EC 2.7.2.15
   ADP + Propanoyl phosphate ⇌ ATP + Propionate (n-C3:0)  (cytosol)
   Genes: bin_35_metaspades__1_487

12. 2-dehydro-D-gluconate reductase (NADH)
   H+ + NADH + 2-Dehydro-D-gluconate → D-Gluconate + NAD+  (cytosol)
   Genes: bin_35_metaspades__1_258

13. Gluconokinase, EC 2.7.1.12
   ATP + D-Gluconate → 6-Phospho-D-gluconate + ADP + H+  (cytosol)
   Genes: bin_35_metaspades__2_372

14. 2-dehydro-D-gluconate reductase (NADPH), EC 1.1.1.215
   H+ + NADPH + 2-Dehydro-D-gluconate → D-Gluconate + NADP+  (cytosol)
   Genes: bin_35_metaspades__1_258

15. 2hh24dd hydratase
   H2O + 2-Hydroxyhepta-2-4-dienedioate → 2,4-Dihydroxyhept-2-enedioate  (cytosol)
   Genes: bin_35_metaspades__2_330

16. 2,4-dihydroxyhept-2-ene-1,7-dioic acid aldolase, EC 4.1.2.52
   2,4-Dihydroxyhept-2-enedioate → Pyruvate + Succinic semialdehyde  (cytosol)

17. Methylisocitrate lyase, EC 4.1.3.30
   Methylisocitrate ⇌ Pyruvate + Succinate  (cytosol)
   Genes: bin_35_metaspades__2_452 or bin_35_metaspades__2_457 or bin_35_metaspades__3_57

18. Arabinose-5-phosphate isomerase, EC 5.3.1.13
   D-Ribulose 5-phosphate ⇌ D-Arabinose 5-phosphate  (cytosol)
   Genes: bin_35_metaspades__1_206

19. N-acetylmuramate 6-phosphate hydrolase, EC 4.2.1.126
   N-acetylmuramate 6-phosphate + H2O → N-Acetyl-D-glucosamine 6-phosphate + D-Lactate  (cytosol)

20. N-acetylmannosamine 6-phosphate epimerase, EC 5.1.3.9
   N-Acetyl-D-mannosamine 6-phosphate ⇌ N-Acetyl-D-glucosamine 6-phosphate  (cytosol)

21. N-Acetylneuraminate lyase, EC 4.1.3.3
   N-Acetylneuraminate → N-Acetyl-D-mannosamine + Pyruvate  (cytosol)

22. N-acetyl-D-mannosamine kinase, EC 2.7.1.60
   N-Acetyl-D-mannosamine + ATP → N-Acetyl-D-mannosamine 6-phosphate + ADP + H+  (cytosol)

23. Alcohol dehydrogenase (glycerol), EC 1.1.1.72
   D-Glyceraldehyde + H+ + NADH ⇌ Glycerol + NAD+  (cytosol)
   Genes: bin_35_metaspades__3_201 or bin_35_metaspades__3_46

24. Glycerol dehydrogenase, EC 1.1.1.6
   Glycerol + NAD+ → Dihydroxyacetone + H+ + NADH  (cytosol)
   Genes: bin_35_metaspades__2_6

25. Dihydroxyacetone phosphotransferase, EC 2.7.1.121
   Dihydroxyacetone + Phosphoenolpyruvate → Dihydroxyacetone phosphate + Pyruvate  (cytosol)
   Genes: (bin_35_metaspades__2_477 and bin_35_metaspades__2_478 and bin_35_metaspades__2_484 and bin_35_metaspades__8_16) or (bin_35_metaspades__2_477 and bin_35_metaspades__2_478 and bin_35_metaspades__2_479 and bin_35_metaspades__2_484 and bin_35_metaspades__8_16)

26. Glycerol-3-phosphate dehydrogenase (NADP), EC 1.1.1.94
   Glycerol 3-phosphate + NADP+ ⇌ Dihydroxyacetone phosphate + H+ + NADPH  (cytosol)
   Genes: bin_35_metaspades__2_74

27. Tagatose-bisphosphate aldolase, EC 4.1.2.40
   D-Tagatose 1,6-biphosphate ⇌ Dihydroxyacetone phosphate + Glyceraldehyde 3-phosphate  (cytosol)

28. Glycerol kinase, EC 2.7.1.30
   ATP + Glycerol → ADP + Glycerol 3-phosphate + H+  (cytosol)
   Genes: bin_35_metaspades__2_480

29. Alcohol dehydrogenase (butanol), EC 1.1.1, 1.1.1.-
   NAD+ + Butanol ⇌ Butanal + H+ + NADH  (cytosol)
   Genes: bin_35_metaspades__3_46

30. Allantoate amidohydrolase, EC 3.5.3.9
   Allantoate + 2 H+ + 2 H2O → CO2 + 2 Ammonium + (-)-Ureidoglycolate  (cytosol)

31. Altronate hydrolase, EC 4.2.1.7
   D-Altronate → 2-Dehydro-3-deoxy-D-gluconate + H2O  (cytosol)
   Genes: bin_35_metaspades__2_353

32. 2-dehydro-3-deoxygluconokinase, EC 2.7.1.45
   2-Dehydro-3-deoxy-D-gluconate + ATP → 2-Dehydro-3-deoxy-D-gluconate 6-phosphate + ADP + H+  (cytosol)
   Genes: bin_35_metaspades__2_359

33. L-fucose isomerase, EC 5.3.1.3
   D Arabinose ⇌ D-Ribulose  (cytosol)
   Genes: bin_35_metaspades__1_764

34. Arginine deiminase, EC 3.5.3.6
   L-Arginine + H2O → L-Citrulline + Ammonium  (cytosol)
   Genes: bin_35_metaspades__1_570

35. 3,5-cyclic-nucleotide phosphodiesterase
   H2O + Cyclic diguanosine monophosphate → H+ + 5-Phosphoguanylyl(3->5)guanosine  (cytosol)
   Genes: bin_35_metaspades__2_145 or bin_35_metaspades__2_69 or bin_35_metaspades__2_97 or bin_35_metaspades__5_26

36. Diacetylchitobiose-6-phosphate hydrolase
   Diacetylchitobiose-6-phosphate + H2O → N-Acetyl-D-glucosamine + N-Acetyl-D-glucosamine 6-phosphate  (cytosol)

37. Beta-fructofuranosidase, EC 3.2.1.26
   H2O + Sucrose 6-phosphate → D-Fructose + D-Glucose 6-phosphate  (cytosol)
   Genes: bin_35_metaspades__2_143

38. Hexokinase (D-fructose:ATP), EC 2.7.1.4
   ATP + D-Fructose → ADP + D-Fructose 6-phosphate + H+  (cytosol)

39. Mannitol-1-phosphate 5-dehydrogenase, EC 1.1.1.17
   D-Mannitol 1-phosphate + NAD+ ⇌ D-Fructose 6-phosphate + H+ + NADH  (cytosol)

40. Mannose-6-phosphate isomerase, EC 5.3.1.8
   D-Mannose 6-phosphate ⇌ D-Fructose 6-phosphate  (cytosol)
   Genes: bin_35_metaspades__1_410 or bin_35_metaspades__3_132

41. Phosphoglucomutase, EC 5.4.2.5
   D-Glucose 1-phosphate ⇌ D-Glucose 6-phosphate  (cytosol)
   Genes: bin_35_metaspades__1_544 or bin_35_metaspades__4_43

42. Alpha,alpha-trehalose-phosphate synthase (UDP-forming), EC 2.4.1.15
   D-Glucose 6-phosphate + UDPglucose → H+ + Alpha,alpha'-Trehalose 6-phosphate + UDP  (cytosol)
   Genes: bin_35_metaspades__7_1

43. Trehalose-phosphatase, EC 3.1.3.12
   H2O + Alpha,alpha'-Trehalose 6-phosphate → Phosphate + Trehalose  (cytosol)
   Genes: bin_35_metaspades__7_1

44. Alpha,alpha-trehalase, EC 3.2.1.28
   H2O + Trehalose → 2 D-Glucose  (cytosol)

45. Formyl-CoA Transferase, EC 2.8.3.16
   Formyl-CoA + Oxalate ⇌ Formate + Oxalyl-CoA  (cytosol)
   Genes: bin_35_metaspades__2_427

46. Fructose-1-phosphate kinase, EC 2.7.1.56
   ATP + D-Fructose 1-phosphate → ADP + D-Fructose 1,6-bisphosphate + H+  (cytosol)
   Genes: bin_35_metaspades__1_529 or bin_35_metaspades__2_316

47. Glucosamine-6-phosphate deaminase, EC 3.5.99.6
   D-Glucosamine 6-phosphate + H2O → D-Fructose 6-phosphate + Ammonium  (cytosol)
   Genes: bin_35_metaspades__3_189

48. A-galactosidase (melibiose), EC 3.2.1.22
   H2O + Melibiose → D-Galactose + D-Glucose  (cytosol)

49. Galactokinase, EC 2.7.1.6
   ATP + D-Galactose ⇌ ADP + Alpha-D-Galactose 1-phosphate + H+  (cytosol)
   Genes: bin_35_metaspades__2_322

50. Galactitol-1-phosphate dehydrogenase, EC 1.1.1.251, 1.1.1.
   Galactitol 1-phosphate + NAD+ ⇌ H+ + NADH + D-Tagatose 6-phosphate  (cytosol)

51. Phosphofructokinase, EC 2.7.1.56
   ATP + D-Tagatose 6-phosphate → ADP + H+ + D-Tagatose 1,6-biphosphate  (cytosol)
   Genes: bin_35_metaspades__1_452 or bin_35_metaspades__1_529 or bin_35_metaspades__2_316

52. Glucuronate isomerase (D-glucuronate), EC 5.3.1.12
   D-Glucuronate ⇌ D-Fructuronate  (cytosol)
   Genes: bin_35_metaspades__2_358

53. Mannonate oxidoreductase, EC 1.1.1.57
   D-Mannonate + NAD+ ⇌ D-Fructuronate + H+ + NADH  (cytosol)

54. Glucuronate isomerase (D-galacturonate), EC 5.3.1.12
   D-Galacturonate ⇌ D-Tagaturonate  (cytosol)
   Genes: bin_35_metaspades__2_358

55. Tagaturonate reductase, EC 1.1.1.58
   D-Altronate + NAD+ ⇌ H+ + NADH + D-Tagaturonate  (cytosol)
   Genes: bin_35_metaspades__2_354

56. Hydroxypyruvate isomerase, EC 5.3.1.22
   Hydroxypyruvate ⇌ 2-Hydroxy-3-oxopropanoate  (cytosol)

57. Hydroxypyruvate reductase (NADH), EC 1.1.1.81
   H+ + Hydroxypyruvate + NADH → (R)-Glycerate + NAD+  (cytosol)
   Genes: bin_35_metaspades__1_258 or bin_35_metaspades__2_170

58. Hydroxypyruvate reductase (NADPH), EC 1.1.1.81
   H+ + Hydroxypyruvate + NADPH → (R)-Glycerate + NADP+  (cytosol)
   Genes: bin_35_metaspades__1_258

59. Methylmalonyl-CoA mutase, EC 5.4.99.2
   Succinyl-CoA → (R)-Methylmalonyl-CoA  (cytosol)
   Genes: bin_35_metaspades__2_193 and bin_35_metaspades__2_194

60. Methylmalonyl-CoA epimerase, EC 5.1.99.1
   (R)-Methylmalonyl-CoA ⇌ (S)-Methylmalonyl-CoA  (cytosol)
   Genes: bin_35_metaspades__2_195

61. Methylmalonyl-CoA decarboxylase, EC 4.1.1.9
   H+ + (S)-Methylmalonyl-CoA → CO2 + Propanoyl-CoA  (cytosol)

62. D-mannonate hydrolyase, EC 4.2.1.8
   D-Mannonate → 2-Dehydro-3-deoxy-D-gluconate + H2O  (cytosol)
   Genes: bin_35_metaspades__5_47

63. 2-Oxobutanoate formate lyase, EC 2.3.1.54
   2-Oxobutanoate + CoA → Formate + Propanoyl-CoA  (cytosol)
   Genes: bin_35_metaspades__5_38 or (bin_35_metaspades__2_278 and bin_35_metaspades__2_279)

64. Phenylacetate-CoA ligase, EC 6.2.1.30
   ATP + CoA + Phenylacetic acid → AMP + Phenylacetyl-CoA + Diphosphate  (cytosol)
   Genes: bin_35_metaspades__9_17

65. Phosphoglycolate phosphatase, EC 3.1.3.18
   2-Phosphoglycolate + H2O → Glycolate + Phosphate  (cytosol)
   Genes: bin_35_metaspades__1_259

66. Glycolate oxidase
   2-Demethylmenaquinone 8 + Glycolate → 2-Demethylmenaquinol 8 + Glyoxylate  (cytosol)

67. Phosphomannomutase, EC 5.4.2.8
   D-Mannose 1-phosphate ⇌ D-Mannose 6-phosphate  (cytosol)
   Genes: bin_35_metaspades__1_410 or bin_35_metaspades__1_544 or bin_35_metaspades__3_136 or bin_35_metaspades__4_43

68. Phosphopentomutase, EC 5.4.2, 5.4.2.2, 5.4.2.7
   Alpha-D-Ribose 1-phosphate ⇌ Alpha-D-Ribose 5-phosphate  (cytosol)
   Genes: bin_35_metaspades__1_660 or bin_35_metaspades__4_43

69. Phosphopentomutase 2 (deoxyribose), EC 5.4.2.7
   2-Deoxy-D-ribose 1-phosphate ⇌ 2-Deoxy-D-ribose 5-phosphate  (cytosol)
   Genes: bin_35_metaspades__1_660

70. Deoxyribose-phosphate aldolase, EC 4.1.2.4
   2-Deoxy-D-ribose 5-phosphate → Acetaldehyde + Glyceraldehyde 3-phosphate  (cytosol)

71. Sucrose hydrolyzing enzyme, EC 3.2.1.48
   H2O + Sucrose → D-Fructose + D-Glucose  (cytosol)
   Genes: bin_35_metaspades__2_143

72. Alpha,alpha-trehalase (periplasm), EC 3.2.1.28
   H2O + Trehalose → 2 D-Glucose  (periplasm)

73. UDPglucose 4-epimerase, EC 5.1.3.2
   UDPglucose ⇌ UDPgalactose  (cytosol)
   Genes: bin_35_metaspades__1_411 or bin_35_metaspades__4_10 or bin_35_metaspades__8_23

74. Xylose isomerase, EC 5.3.1.5
   D-Xylose ⇌ D-Xylulose  (cytosol)

75. Xylulokinase, EC 2.7.1.17
   ATP + D-Xylulose → ADP + H+ + D-Xylulose 5-phosphate  (cytosol)
   Genes: bin_35_metaspades__2_29

76. Amylomaltase (maltotriose), EC 2.4.1.25
   Maltose + Maltotriose → D-Glucose + Maltotetraose  (cytosol)
   Genes: bin_35_metaspades__2_461

77. Amylomaltase (maltotetraose), EC 2.4.1.25
   Maltose + Maltotetraose → D-Glucose + Maltopentaose  (cytosol)
   Genes: bin_35_metaspades__2_461

78. Amylomaltase (maltopentaose), EC 2.4.1.25
   Maltose + Maltopentaose → D-Glucose + Maltohexaose  (cytosol)
   Genes: bin_35_metaspades__2_461

79. Amylomaltase (maltohexaose), EC 2.4.1.25
   Maltose + Maltohexaose → D-Glucose + Maltoheptaose  (cytosol)
   Genes: bin_35_metaspades__2_461

80. Maltodextrin glucosidase (maltoheptaose), EC 3.2.1.20
   H2O + Maltoheptaose → D-Glucose + Maltohexaose  (cytosol)

81. Maltodextrin glucosidase (maltohexaose), EC 3.2.1.20
   H2O + Maltohexaose → D-Glucose + Maltopentaose  (cytosol)

82. Maltodextrin glucosidase (maltopentaose), EC 3.2.1.74
   H2O + Maltopentaose → D-Glucose + Maltotetraose  (cytosol)

83. Maltodextrin glucosidase (maltotetraose)
   H2O + Maltotetraose → D-Glucose + Maltotriose  (cytosol)

84. Maltodextrin glucosidase (maltotriose), EC 3.2.1.20
   H2O + Maltotriose → D-Glucose + Maltose  (cytosol)

85. Maltodextrin phosphorylase (maltopentaose), EC 2.4.1.1
   Maltopentaose + Phosphate ⇌ D-Glucose 1-phosphate + Maltotetraose  (cytosol)